NGO_556 (aimeepotter/Gc_GENRE_2022): genome-scale metabolic model of an organism or community that the file does not name
File NGO_556.sbml in the GitHub repository aimeepotter/Gc_GENRE_2022.

The model has 1521 reactions, 1334 metabolites and 552 genes. Metabolites by compartment: cytosol 693, periplasm 375, extracellular space 266.
The model file names no subsystems; reactions are grouped by the subsystem or pathway that their identifiers have in BiGG, VMH, KEGG or MetaCyc, so a group may be only a fragment of its pathway.

Subsystems (reactions, genes):
- Exchange and demand reactions: 268, 0
- Transport, Outer Membrane Porin: 239, 2
- Transport: 127, 61
- Cofactor and Prosthetic Group Biosynthesis: 111, 95
- Reactions with no subsystem: 108, 70
- Transport, Inner Membrane: 101, 40
- Glycerophospholipid metabolism: 94, 13
- Cell Envelope Biosynthesis: 92, 30
- Nucleotide Salvage Pathway: 54, 20
- Murein Recycling: 28, 18
- Lipopolysaccharide Biosynthesis / Recycling: 23, 23
- Arginine and proline metabolism: 21, 23
- Purine and Pyrimidine Biosynthesis: 21, 20
- Alternate Carbon Metabolism: 20, 18
- Tyrosine, Tryptophan, and Phenylalanine Metabolism: 19, 20
- Inorganic Ion Transport and Metabolism: 19, 16
- Valine, leucine, and isoleucine metabolism: 15, 11
- Methionine Metabolism: 13, 11
- Threonine and Lysine Metabolism: 13, 13
- Glycolysis / Gluconeogenesis: 13, 20
- Histidine metabolism: 10, 13
- Pentose phosphate pathway: 10, 9
- Citric Acid Cycle: 9, 16
- Oxidative Phosphorylation: 8, 31
- Transport, periplasmatic: 8, 9
- Transport, Outer Membrane: 8, 2
- Murein Biosynthesis: 8, 7
- Alanine and Aspartate Metabolism: 7, 6
- Glycine and Serine Metabolism: 7, 7
- Membrane Lipid Metabolism: 6, 9
- Folate Metabolism: 6, 10
- Pyruvate metabolism: 4, 5
- Cysteine Metabolism: 3, 3
- Exchange/demand reaction: 3, 0
- Methylglyoxal Metabolism: 3, 3
- Anaplerotic Reactions: 3, 3
- Biomass and maintenance functions: 2, 1
- Glyoxylate Metabolism: 2, 2
- Butanoate metabolism: 2, 3
- Nitrogen metabolism: 2, 3
- Respiration: 2, 1
- Alternate Carbon: 1, 1
- ROS Detoxification: 1, 1
- Glutamate metabolism: 1, 1
- Cell wall biosynthesis: 1, 0
- Methionine and cysteine metabolism: 1, 1
- Cofactor and Prosthetic Group Metabolism: 1, 4
- Sulfur metabolism: 1, 1
- 4 hydroxyphenylacetate catabolism: 1, 2
- Tetrahydrobiopterin: 1, 1

Biomass reaction Nm_Baart_biomass: 0.000223 10-Formyltetrahydrofolate [cytosol] + 0.000223 2-Octaprenyl-6-hydroxyphenol [cytosol] + 0.000223 S-Adenosyl-L-methionine [cytosol] + 52.84 ATP [cytosol] + 0.004737 Calcium [cytosol] + 0.004737 Chloride [cytosol] + 0.000576 Coenzyme-A [cytosol] + 0.003158 Co2 [cytosol] + 0.003158 Cu2 [cytosol] + 0.0798 DNA [cytosol] + 0.000223 Flavin-adenine-dinucleotide-oxidized [cytosol] + 0.007106 Fe2 [cytosol] + 0.007106 Fe3 [cytosol] + 52.84 H2O [cytosol] + 0.1776 potassium [cytosol] + 0.1483 lipid_NM [periplasm] + 0.013702 mature lps, immunotype 3 [extracellular space] + 0.007895 magnesium [cytosol] + 0.000223 5-10-Methylenetetrahydrofolate [cytosol] + 0.003158 Mn2 [cytosol] + 0.003158 Molybdate-MoO4 [cytosol] + 0.001831 Nicotinamide-adenine-dinucleotide [cytosol] + 0.000447 Nicotinamide-adenine-dinucleotide-phosphate [cytosol] + 0.011843 Ammonium [cytosol] + 0.1389 pepglycan_NM [periplasm] + 0.000223 Protoheme [cytosol] + 5.55 protein [cytosol] + 0.0077376 Putrescine [cytosol] + 0.000223 Pyridoxal-5-phosphate [cytosol] + 0.000223 Riboflavin [cytosol] + 0.4432 RNA c [cytosol] + 0.000223 Siroheme [cytosol] + 0.003948 Sulfate [cytosol] + 0.000223 5-6-7-8-Tetrahydrofolate [cytosol] + 0.000223 Thiamine-diphosphate [cytosol] + 5.5e-05 Undecaprenyl-diphosphate [cytosol] + 0.003158 Zinc [cytosol] => 52.84 ADP [cytosol] + capminusbiomass [cytosol] + 52.84 H [cytosol] + 52.84 Phosphate [cytosol]

Biomass reaction Nm_biomass: 0.000223 10-Formyltetrahydrofolate [cytosol] + 0.000223 2-Octaprenyl-6-hydroxyphenol [cytosol] + 0.000223 S-Adenosyl-L-methionine [cytosol] + 52.84 ATP [cytosol] + 0.004737 Calcium [cytosol] + 0.00146 mature capsule (less a diacylglycerophosphate) [extracellular space] + 0.004737 Chloride [cytosol] + 0.000576 Coenzyme-A [cytosol] + 0.003158 Co2 [cytosol] + 0.003158 Cu2 [cytosol] + 0.0798 DNA [cytosol] + 0.000223 Flavin-adenine-dinucleotide-oxidized [cytosol] + 0.007106 Fe2 [cytosol] + 0.007106 Fe3 [cytosol] + 52.84 H2O [cytosol] + 0.1776 potassium [cytosol] + 0.1483 lipid_NM [periplasm] + 0.013702 mature lps, immunotype 3 [extracellular space] + 0.007895 magnesium [cytosol] + 0.000223 5-10-Methylenetetrahydrofolate [cytosol] + 0.003158 Mn2 [cytosol] + 0.003158 Molybdate-MoO4 [cytosol] + 0.001831 Nicotinamide-adenine-dinucleotide [cytosol] + 0.000447 Nicotinamide-adenine-dinucleotide-phosphate [cytosol] + 0.011843 Ammonium [cytosol] + 0.1389 pepglycan_NM [periplasm] + 0.000223 Protoheme [cytosol] + 5.55 protein [cytosol] + 0.0077376 Putrescine [cytosol] + 0.000223 Pyridoxal-5-phosphate [cytosol] + 0.000223 Riboflavin [cytosol] + 0.4432 RNA c [cytosol] + 0.000223 Siroheme [cytosol] + 0.003948 Sulfate [cytosol] + 0.000223 5-6-7-8-Tetrahydrofolate [cytosol] + 0.000223 Thiamine-diphosphate [cytosol] + 5.5e-05 Undecaprenyl-diphosphate [cytosol] + 0.003158 Zinc [cytosol] => 52.84 ADP [cytosol] + Biomass: total [cytosol] + 52.84 H [cytosol] + 52.84 Phosphate [cytosol]